Genome-scale model of Yarrowia lipolytica W29 (yhong075-sketch/iyali26_gem): Valine, leucine and isoleucine degradation
Organism: Yarrowia lipolytica
19 reactions and 16 genes.

1. 4-methyl-2-oxopentanoate dehydrogenase (R1968), EC 1.2.1.-, 1.2.4.4, 1.8.1.4, 2.3.1.-
   NAD + CoA + 4-methyl-2-oxopentanoate → NADH + CO2 + 3-methylbutanoyl-CoA  (mitochondria)
   Genes: YALI1_D11159g and YALI1_F07630g and YALI1_D26360g and YALI1_D30866g

2. 3-methylbutanoyl-CoA dehydrogenase; (R1971), EC 1.3.8.4
   FAD + 3-methylbutanoyl-CoA → FADH2 + 3-methylcrotonyl-CoA  (mitochondria)
   Genes: COBRAProtein982

3. 3-methylcrotonyl-CoA carboxylase (R1972), EC 6.4.1.4
   ATP + bicarbonate + 3-methylcrotonyl-CoA + H+_p+1 → phosphate + ADP + 3-methylglutaconyl-CoA  (mitochondria)
   Genes: YALI1_B19217g

4. 3-methylglutaconyl-CoA dehydratase (R1973), EC 4.2.1.18
   H2O + 3-methylglutaconyl-CoA → 3-hydroxy-3-methylglutaryl-CoA  (mitochondria)

5. 3-methyl-2-oxopentanoate dehydrogenase (R1969), EC 1.2.1.-, 1.2.4.4, 1.8.1.4, 2.3.1.-
   NAD + 3-methyl-2-oxobutanoate + CoA → NADH + CO2 + 2-methylpropanoyl-CoA  (mitochondria)
   Genes: YALI1_D11159g and YALI1_F07630g and YALI1_D26360g and YALI1_D30866g

6. (S)3-methyl-2-oxopentanoate dehydrogenase (R1970), EC 1.2.1.-, 1.2.4.4, 1.8.1.4, 2.3.1.-
   NAD + CoA + (S)-3-methyl-2-oxopentanoate + H+_p+1 → NADH + CO2 + (S)-2-methylbutanoyl-CoA  (mitochondria)
   Genes: YALI1_D11159g and YALI1_F07630g and YALI1_D26360g and YALI1_D30866g

7. 2-methylpropanoyl-CoA:(acceptor) 2,3-oxidoreductase (R2117), EC 1.3.8.7, 1.3.8.1, 1.3.8.5, 1.3.99.-
   FAD [cytoplasm] + 2-Methylpropanoyl-CoA [cytoplasm] ⇌ FADH2 [mitochondria] + 2-Methylprop-2-enoyl-CoA [cytoplasm]
   Genes: YALI1_D19252g

8. (S)-3-Hydroxyisobutyryl-CoA hydro-lyase (R2116), EC 4.2.1.17
   H2O + 2-Methylprop-2-enoyl-CoA → (S)-3-Hydroxyisobutyryl-CoA  (cytoplasm)
   Genes: YALI1_B14044g

9. (S)-3-Hydroxyisobutyryl-CoA hydrolase (R2115), EC 3.1.2.4
   H2O + (S)-3-Hydroxyisobutyryl-CoA → H+_p+1 + CoA + (S)-3-Hydroxyisobutyrate  (cytoplasm)

10. 3-Methylbutanoyl-CoA:(acceptor) 2,3-oxidoreductase (R2082), EC 1.3.8.7, 1.3.8.4, 1.3.99.3, 1.3.99.10
   FAD + 3-Methylbutanoyl-CoA + 4 H+_p+1 → FADH2 + 3-Methylcrotonyl-CoA  (cytoplasm)
   Genes: COBRAProtein1003

11. 3-Hydroxy-2-methylpropanoate:NAD+ oxidoreductase (R2114), EC 1.1.1.31
   NAD + (S)-3-Hydroxyisobutyrate → H+_p+1 + NADH + (S)-Methylmalonate semialdehyde  (cytoplasm)
   Genes: YALI1_F03883g

12. (S)-Methylmalonate semialdehyde:NAD+ oxidoreductase (R2074), EC 1.2.1.3
   H2O + NAD + (S)-Methylmalonate semialdehyde → NADH + Methylmalonate  (cytoplasm)
   Genes: YALI1_B02194g or YALI1_C04093g or COBRAProtein147 or YALI1_F31215g

13. NO NAME (R2076)
   CoA + Methylmalonate → 3 H+_p+1 + H2O + (R)-Methylmalonyl-CoA  (cytoplasm)

14. (R)-Methylmalonyl-CoA CoA-carbonylmutase (R2075), EC 5.4.99.2
   (R)-Methylmalonyl-CoA → Succinyl-CoA  (cytoplasm)

15. (S)3-methyl-2-oxopentanoate (R2281), EC 1.2.4.4, 1.8.1.4, 2.3.1.-
   CoA + (S)-3-methyl-2-oxopentanoate → CO2 + m2057  (cytoplasm)
   Genes: YALI1_D11159g and YALI1_F07630g and YALI1_D26360g and YALI1_D30866g

16. (S)-2-methylbutanoyl-CoA:acceptor 2,3-oxidoreductase (R2282), EC 1.3.8.7, 1.3.8.1, 1.3.8.5
   m2057 ⇌ m2058  (cytoplasm)
   Genes: YALI1_D19252g

17. (2S,3S)-3-Hydroxy-2-methylbutanoyl-CoA hydro-liase (R2283), EC 4.2.1.17, 4.2.1.150
   H2O + m2058 → m2059  (cytoplasm)
   Genes: COBRAProtein1058

18. (2S,3S)-3-hydroxy-2-methylbutanoyl-CoA:NAD+ oxidoreductase (R2284), EC 1.1.1.35
   NAD + m2059 → NADH + m2060  (cytoplasm)

19. Acetyl-CoA:propanoyl-CoA 2-C-acetyltransferase; 2-methylacetoacetyl-CoA thiolase (R2285), EC 2.3.1.16
   CoA + m2060 → acetyl-CoA + Propanoyl-CoA  (cytoplasm)
   Genes: COBRAProtein1059

Genes: YALI1_D11159g, YALI1_F07630g, YALI1_D26360g, YALI1_D30866g, COBRAProtein982, YALI1_B19217g, YALI1_B02194g, YALI1_C04093g, COBRAProtein147, YALI1_F31215g, COBRAProtein1003, YALI1_F03883g, YALI1_B14044g, YALI1_D19252g, COBRAProtein1058, COBRAProtein1059